Propanoate metabolism in Escherichia coli KTE184
Subsystem of AGORA2 Escherichia coli KTE184, a genome-scale metabolic model of Escherichia coli KTE184, version 2.01. It holds 17 reactions and 33 genes.

- 2-Hydroxybutyrate + Nicotinamide adenine dinucleotide <-> 2-Oxobutanoate + proton + Nicotinamide adenine dinucleotide - reduced in the cytosol. 2-Hydroxybutyrate:NAD+ Oxidoreductase (EC 1.1.1.27), encoded by A13E_RS20810.
- 2-Oxobutanoate + Coenzyme A -> Formate + Propanoyl-CoA in the cytosol. 2-Oxobutanoate formate lyase (EC 2.3.1.54), encoded by (A13E_RS12540 or A13E_RS19035 or A13E_RS00745) or A13E_RS00745.
- Water + Oxaloacetate + Propanoyl-CoA -> 2-methylcitrate(3-) + Coenzyme A + proton in the cytosol. 2-Methylcitrate Synthase (EC 2.3.3.5), encoded by (WP_001285914.1 or A13E_RS15030) or A13E_RS18730.
- 2-methylcitrate(3-) -> (Z)-but-2-ene-1,2,3-tricarboxylate + Water in the cytosol. 2-methylcitrate dehydratase (EC 4.2.1.79), encoded by A13E_RS15025 or WP_001275873.1.
- (Z)-but-2-ene-1,2,3-tricarboxylate + Water -> (2S,3R)-3-hydroxybutane-1,2,3-tricarboxylate in the cytosol. 2-methylisocitrate dehydratase (EC 4.2.1.99), no gene assigned.
- (2S,3R)-3-hydroxybutane-1,2,3-tricarboxylate <-> Pyruvate + Succinate in the cytosol. methylisocitrate lyase (EC 4.1.3.30), encoded by WP_000052205.1 or A13E_RS15035.
- Malonyl-CoA + Pyruvate <-> Acetyl-CoA + Oxaloacetate in the cytosol. Malonyl CoA pyruvate carboxytransferase, encoded by A13E_RS17545.
- (S)-methylmalonyl-CoA(5-) + Pyruvate <-> Oxaloacetate + Propanoyl-CoA in the cytosol. S 2 Methyl 3 oxopropanoyl CoA pyruvate carboxyltransferase, encoded by A13E_RS17545.
- choloyl-CoA(4-) + Propanoyl-CoA <-> 3alpha,7alpha,12alpha-trihydroxy-24-oxo-5beta-cholestan-26-oyl-CoA(4-) + Coenzyme A in the cytosol. Propanoyl-CoA:acetyl-CoA C-acyltransferase, encoded by WP_001342766.1 or A13E_RS14985.
- hydrogenphosphate + Propanoyl-CoA -> Coenzyme A + Propanoyl phosphate in the cytosol. Phosphate acetyltransferase (EC 2.3.1.8), encoded by A13E_RS05205 or WP_000086722.1.
- ADP + Propanoyl phosphate <-> ATP + Propionate in the cytosol. Propionate kinase (EC 2.7.2.1), encoded by (A13E_RS00740 or WP_000095707.1 or A13E_RS05210) or (WP_001297162.1 or A13E_RS00740) or (WP_001297162.1 or A13E_RS00740).
- ATP + Coenzyme A + Propionate -> ADP + hydrogenphosphate + Propanoyl-CoA in the cytosol. Acetate Coenzyme A Ligase (ADP-Forming) (EC 6.2.1.13), encoded by (A13E_RS15020 or WP_000010296.1) and (WP_000078239.1 or A13E_RS18430).
- ATP + Coenzyme A + Propionate -> AMP + Propanoyl-CoA + Diphosphate in the cytosol. Acetyl Coenzyme A Synthase (Propionate) (EC 6.2.1.17), encoded by A13E_RS15020 or WP_000010296.1.
- 3-hydroxypropionate + Nicotinamide adenine dinucleotide <-> proton + 3-oxopropanoate + Nicotinamide adenine dinucleotide - reduced in the cytosol. 3-Hydroxypropionate Dehydrogenase (EC 1.1.1.59), encoded by A13E_RS09150.
- Coenzyme A + 3-oxopropanoate + Nicotinamide adenine dinucleotide phosphate <-> proton + Malonyl-CoA + Nicotinamide adenine dinucleotide phosphate - reduced in the cytosol. 3-Oxopropanoate:NADP+ oxidoreductase (decarboxylating, CoA-acetylating), encoded by A13E_RS21675 or WP_000799956.1 or WP_001289165.1.
- Acetoacetate + ATP + Coenzyme A -> Acetoacetyl-CoA + AMP + Diphosphate in the cytosol. Acetoacetyl Coenzyme A:Acetate Coa-Transferase (EC 6.2.1.16), encoded by (WP_001295492.1 or A13E_RS07970 or A13E_RS01380) and unknown gene.
- Succinyl-CoA <-> (R)-methylmalonyl-CoA(5-) in the cytosol. Methylmalonyl-CoA mutase (EC 5.4.99.2), encoded by A13E_RS02125 or WP_000064238.1.

Genes: A13E_RS20810, A13E_RS09150, WP_001295492.1, A13E_RS07970, A13E_RS01380, A13E_RS15020, WP_000010296.1, WP_000078239.1, A13E_RS18430, A13E_RS17545, A13E_RS15025, WP_001275873.1, WP_000052205.1, A13E_RS15035, WP_001285914.1, A13E_RS15030, A13E_RS18730, A13E_RS02125, WP_000064238.1, A13E_RS21675, WP_000799956.1, WP_001289165.1, A13E_RS12540, A13E_RS19035, A13E_RS00745, A13E_RS00740, WP_000095707.1, A13E_RS05210, WP_001297162.1, WP_001342766.1, A13E_RS14985, A13E_RS05205, WP_000086722.1